Biosynthesis of ansamycins in Blattabacterium sp. (Blatta orientalis) str. Tarazona
Subsystem of Path2Models BMID000000142541, a genome-scale metabolic model of Blattabacterium sp. (Blatta orientalis) str. Tarazona. It holds 1 reaction and 2 genes.
The model assigns no subsystems; reactions are grouped by the KEGG pathway of their KEGG reaction, so a group may be only a fragment of its pathway. Arrows are two-way because the pipeline did not curate directions.

1. sedoheptulose-7-phosphate:D-glyceraldehyde-3-phosphate glycolaldehydetransferase, EC 2.2.1.-, 2.2.1.1
   sedoheptulose 7-phosphate(2-) + 1-deoxy-1-imino-D-erythrose 4-phosphate <-> 3-amino-3-deoxy-D-fructose 6-phosphate + D-ribose 5-phosphate  (intracellular)
   Genes: BLBBOR_400 or BLBBOR_401

Genes: BLBBOR_400, BLBBOR_401